One subsystem of AGORA2 Escherichia coli str K 12 substr DH10B, a genome-scale metabolic model of Escherichia coli str K 12 substr DH10B, version 2.01: 24 reactions and 25 genes.

1. 3-hydroxycinnamate hydroxylase, EC 1.14.13.-
   3-hydroxycinnamic acid + H+ + NADH + O2 → 2,3-dihydroxicinnamic acid + H2O + NAD+  (cytosol)
   Genes: ECDH10B_RS06985

2. 3-(3-hydroxy-phenyl)propionate hydroxylase, EC 1.14.13.-
   3-(3-hydroxy-phenyl)propionate + H+ + NADH + O2 → 3-(2,3-Dihydroxyphenyl)propanoate + H2O + NAD+  (cytosol)
   Genes: ECDH10B_RS06985

3. Cinnamate dioxygenase, EC 1.14.12.19, 1.14.12.-
   trans-Cinnamate + H+ + NADH + O2 → cis-3-(3-carboxyethenyl)-3,5-cyclohexadiene-1,2-diol + NAD+  (cytosol)
   Genes: ECDH10B_RS13750 or ECDH10B_RS13755

4. 2,3-dihydroxycinnamate dehydrogenase, EC 1.3.1.87
   cis-3-(3-carboxyethenyl)-3,5-cyclohexadiene-1,2-diol + NAD+ → 2,3-dihydroxicinnamic acid + H+ + NADH  (cytosol)
   Genes: ECDH10B_RS13765

5. 3-deoxy-D-arabino-heptulosonate 7-phosphate synthetase, EC 4.1.2.15
   D-Erythrose 4-phosphate + H2O + Phosphoenolpyruvate → 2-Dehydro-3-deoxy-D-arabino-heptonate 7-phosphate + phosphate  (cytosol)
   Genes: unknown gene and (ECDH10B_RS04215 or ECDH10B_RS09420 or ECDH10B_RS14095) and unknown gene

6. 3-dehydroquinate synthase, EC 4.2.3.4
   2-Dehydro-3-deoxy-D-arabino-heptonate 7-phosphate → 3-Dehydroquinate + phosphate  (cytosol)
   Genes: ECDH10B_RS18115

7. 3-dehydroquinate dehydratase, irreversible, EC 4.2.1.10
   3-Dehydroquinate → 3-Dehydroshikimate + H2O  (cytosol)
   Genes: ECDH10B_RS09355

8. shikimate dehydrogenase, EC 1.1.1.25
   3-Dehydroshikimate + H+ + NADPH ⇌ NADP+ + Shikimate  (cytosol)
   Genes: ECDH10B_RS17565 or ECDH10B_RS09350

9. shikimate kinase, EC 2.7.1.71
   ATP + Shikimate → ADP + H+ + Shikimate 5-phosphate  (cytosol)
   Genes: 316385.7.3587_1.peg

10. 3-phosphoshikimate 1-carboxyvinyltransferase, EC 2.5.1.19
   Phosphoenolpyruvate + Shikimate 5-phosphate ⇌ 5-O-(1-Carboxyvinyl)-3-phosphoshikimate + phosphate  (cytosol)
   Genes: 316385.7.989_6.peg

11. chorismate synthase, EC 4.2.3.5
   5-O-(1-Carboxyvinyl)-3-phosphoshikimate → chorismate + phosphate  (cytosol)
   Genes: 316385.7.2517.peg

12. chorismate mutase, EC 5.4.99.5
   chorismate → Prephenate  (cytosol)
   Genes: 316385.7.2790_10_13.peg or 316385.7.2791_10_23.peg or 316385.7.420_10.peg

13. L-arogenate:2-oxoglutarate aminotransferase, EC 2.6.1.57
   L-Arogenate + Oxaloacetate ⇌ L-aspartate + Prephenate  (cytosol)
   Genes: 316385.7.1010_21.peg or 316385.7.2185_20.peg or 316385.7.4276_16.peg

14. prephenate dehydratase, EC 4.2.1.51
   H+ + Prephenate → CO2 + H2O + keto-phenylpyruvate  (cytosol)
   Genes: 316385.7.2790_10_13.peg

15. Phenylalanine Transaminase, EC 2.6.1.1, 2.6.1.42, 2.6.1.5, 2.6.1.57, 2.6.1.58, 2.6.1.9
   2-Oxoglutarate + L-phenylalanine ⇌ L-glutamate + keto-phenylpyruvate  (cytosol)
   Genes: 316385.7.1010_21.peg or 316385.7.2185_20.peg or 316385.7.4276_16.peg

16. 2-hydroxy-6-ketonona-2,4-dienedioic acid hydrolase, EC 3.7.1.-
   H2O + 2-Hydroxy-6-oxonona-2,4-diene-1,9-dioate → H+ + 2-Oxopent-4-enoate + Succinate  (cytosol)
   Genes: ECDH10B_RS06995

17. 2-hydroxy-6-ketononotrienedioate hydrolase, EC 3.7.1.14
   H2O + 2-hydroxy-6-ketononatrienedioate → Fumarate + H+ + 2-Oxopent-4-enoate  (cytosol)
   Genes: ECDH10B_RS06995

18. Melilotate 3-monooxygenase, EC 1.14.13.4
   H+ + Melilotate + NADH + O2 → 3-(2,3-Dihydroxyphenyl)propanoate + H2O + NAD+  (cytosol)
   Genes: ECDH10B_RS06985

19. Phenylpropanoate Dioxygenase, EC 1.14.12.19
   H+ + NADH + O2 + Phenylpropanoate → cis-3-(3-carboxyethyl)-3,5-cyclohexadiene-1,2-diol + NAD+  (cytosol)
   Genes: ECDH10B_RS13750 or ECDH10B_RS13755 or (ECDH10B_RS13770 and ECDH10B_RS13760)

20. 2,3-dihydroxyphenylpropionate dehydrogenase, EC 1.3.1.87
   cis-3-(3-carboxyethyl)-3,5-cyclohexadiene-1,2-diol + NAD+ → 3-(2,3-Dihydroxyphenyl)propanoate + H+ + NADH  (cytosol)
   Genes: ECDH10B_RS13765

21. Phenylacetaldehyde:NAD+ Oxidoreductase Phenylalanine Metabolism Styrene Degradation, EC 1.2.1.5
   H2O + NAD+ + phenylacetaldehyde → 2 H+ + NADH + phenylacetate  (cytosol)
   Genes: ECDH10B_RS07765

22. Phenylacetate Coenzyme A Ligase, EC 6.2.1.30
   ATP + CoA + phenylacetate → AMP + phenylacetyl-CoA(4-) + Diphosphate  (cytosol)
   Genes: ECDH10B_RS07830

23. predicted multicomponent oxygenase/reductase subunit for phenylacetic acid degradation, EC 1.14.13.149
   H2O + O2 + phenylacetyl-CoA(4-) → cis-dihydrodiol derivative of phenylacetyl-CoA  (cytosol)

24. Beta-ketoadipyl-CoA thiolase, EC 2.3.1.16
   CoA + cis-dihydrodiol derivative of phenylacetyl-CoA + H2O → Acetyl-CoA + 3-hydroxyadipyl-CoA  (cytosol)

Subsystem: Phenylalanine metabolism